A KEGG organism pathway
Organism: Burkholderia thailandensis E444 (Prokaryotes > Bacteria > Betaproteobacteria > Burkholderia)
Derived from the reference map by orthology, which does not show that the pathway is active here.

Reaction sequence 1
(1) Nitrate <=> Nitrite. Nitrite + Acceptor + H2O <=> Nitrate + Reduced acceptor (R00798, EC 1.7.99.-). Catalysed by nitrate reductase / nitrite oxidoreductase, alpha subunit: BTJ_5516, BTJ_259; nitrate reductase / nitrite oxidoreductase, beta subunit: narH (BTJ_5517), narH (BTJ_258); assimilatory nitrate reductase catalytic subunit: BTJ_2002; nitrate reductase gamma subunit: narI (BTJ_5519), narI (BTJ_256).
(2) Nitrite => Ammonia. Ammonia + 3 NAD+ + 2 H2O <=> Nitrite + 3 NADH + 3 H+ (R00787, EC 1.7.1.15, 1.7.1.4). Catalysed by nitrite reductase (NADH) large subunit: nirB (BTJ_5435); nitrite reductase (NADH) small subunit: nirD (BTJ_5436); nitrite reductase [NAD(P)H] small subunit: nirD (BTJ_2001); nitrite reductase [NAD(P)H] large subunit: nirB (BTJ_2000). Alternatively: Ammonia + 3 NADP+ + 2 H2O <=> Nitrite + 3 NADPH + 3 H+ (R00789, EC 1.7.1.4). Catalysed by nitrite reductase [NAD(P)H] small subunit: nirD; nitrite reductase [NAD(P)H] large subunit: nirB.

Reaction sequence 2
(1) Nitrate <=> Nitrite. Reaction R00798 (BTJ_5516, BTJ_259, narH, BTJ_2002, narI), as in step 1 of reaction sequence 1.
(2) Nitrite => Nitric oxide. Nitric oxide + H2O + Ferricytochrome c <=> Nitrite + Ferrocytochrome c + H+ (R00783, EC 1.7.2.1). Catalysed by nitrite reductase (NO-forming): BTJ_5270, nirK (BTJ_5201). Alternatively: Nitric oxide + H2O + Oxidized azurin <=> Nitrite + Reduced azurin + H+ (R00785, EC 1.7.2.1). Catalysed by nitrite reductase (NO-forming): BTJ_5270, nirK.
(3) Nitric oxide => Nitrous oxide. 2 Nitric oxide + 2 Ferrocytochrome c + 2 H+ <=> Nitrous oxide + 2 Ferricytochrome c + H2O (R00294, EC 1.7.2.5). Catalysed by nitric oxide reductase subunit B: BTJ_5271, BTJ_211.
(4) Nitrous oxide => Nitrogen. Nitrogen + 2 Ferricytochrome c + H2O <=> Nitrous oxide + 2 Ferrocytochrome c + 2 H+ (R02804, EC 1.7.2.4). Catalysed by nitrous-oxide reductase: nosZ (BTJ_762).

Further reactions
* Nitrate => Nitrite. Nitrate + Hydroquinone <=> Nitrite + Quinone + H2O (R09497, EC 1.7.5.1). Catalysed by nitrate reductase / nitrite oxidoreductase, alpha subunit: BTJ_5516, BTJ_259; nitrate reductase / nitrite oxidoreductase, beta subunit: narH; nitrate reductase gamma subunit: narI.
* Carbamoyl phosphate => Carbamate. ATP + Carbamate <=> ADP + Carbamoyl phosphate (R01395, EC 2.7.2.2). Catalysed by carbamate kinase: arcC (BTJ_822).
* Ammonia => L-Glutamine. ATP + L-Glutamate + Ammonia <=> ADP + Orthophosphate + L-Glutamine (R00253, EC 6.3.1.2). Catalysed by glutamine synthetase: BTJ_226, glnA (BTJ_249), BTJ_3860.
* L-Glutamate <=> Ammonia. L-Glutamate + NAD+ + H2O <=> 2-Oxoglutarate + Ammonia + NADH + H+ (R00243, EC 1.4.1.3). Catalysed by glutamate dehydrogenase (NAD(P)+): BTJ_2987.
* L-Glutamate <=> Ammonia. L-Glutamate + NADP+ + H2O <=> 2-Oxoglutarate + Ammonia + NADPH + H+ (R00248, EC 1.4.1.13, 1.4.1.3). Catalysed by glutamate dehydrogenase (NAD(P)+): BTJ_2987; glutamate synthase (NADPH) large chain: BTJ_2749; glutamate synthase (NADPH) small chain: gltD (BTJ_2750).
* L-Glutamine => L-Glutamate. 2 L-Glutamate + NADP+ <=> L-Glutamine + 2-Oxoglutarate + NADPH + H+ (R00114, EC 1.4.1.13). Catalysed by glutamate synthase (NADPH) large chain: BTJ_2749; glutamate synthase (NADPH) small chain: gltD.
* CO2 => HCO3-. HCO3- + H+ <=> CO2 + H2O (R10092, EC 4.2.1.1). Catalysed by carbonic anhydrase: cynT (BTJ_2963), can (BTJ_1356), BTJ_2119.
* HCO3- + Cyanate => Carbamate. Cyanate + H+ + HCO3- <=> CO2 + Carbamate (R03546, EC 4.2.1.104). Catalysed by cyanate lyase: cynS (BTJ_2962).
* 2-Nitropropane => Nitrite. Ethylnitronate + Oxygen + Reduced FMN <=> Acetaldehyde + Nitrite + FMN + H2O (R00025, EC 1.13.12.16). Catalysed by nitronate monooxygenase: BTJ_199, BTJ_2157, BTJ_2595, BTJ_708.

Other genes on the map
* BTJ_5521: major Facilitator Superfamily protein [K02575]
* BTJ_5434: major Facilitator Superfamily protein [K02575]
* BTJ_2985: major Facilitator Superfamily protein [K02575]
* narK (BTJ_260): nitrite transporter family protein [K02575]
* BTJ_261: major Facilitator Superfamily protein [K02575]

This pathway is Nitrogen metabolism - Burkholderia thailandensis E444.
KEGG pathway btj00910
Class: Metabolism > Energy metabolism

Modules complete in this genome
* Assimilatory nitrate reduction, nitrate => ammonia (M00531)
* Dissimilatory nitrate reduction, nitrate => ammonia (M00530)
